One subsystem of 469616.30 (emmamglass/PATHGENN), a genome-scale metabolic model of Fusobacterium mortiferum ATCC 9817: 7 reactions and 9 genes.
The model file names no subsystems; reactions are grouped by the subsystem or pathway that their identifiers have in BiGG, VMH, KEGG or MetaCyc, so a group may be only a fragment of its pathway.
The model names genes by KEGG entries, such as psuw:WQ53_00605. These are probably homologs, not this organism's own genes.

reaction | equation | compartment | EC | gene rule | PMID
Diacylglycerol Acylhydrolase | 1,2-Diacyl-sn-glycerol + H2O <=> Carboxylic acid + Glyceride + H+ | cytosol | 3.1.1.3, 3.1.1.79 | psuw:WQ53_00605 | -
Triacylglycerol acylhydrolase | Triglyceride + H2O <=> 1,2-Diacyl-sn-glycerol + Fatty acid + H+ | cytosol | 3.1.1.3 | psuw:WQ53_00605 | -
ATP:1,2-diacylglycerol 3-phosphotransferase | ATP + 1,2-Diacyl-sn-glycerol <=> 1,2-diacyl-sn-glycerol 3-phosphate + ADP + H+ | cytosol | 2.7.1.107 | apr:Apre_0330 or fmo:C4N19_07595 or fmo:C4N19_04950 | -
Digalactosyl-diacylglycerol galactohydrolase | 2,3-Di-O-acyl-1-O-(6-O-alpha-D-galactosyl-beta-D-galactosyl)-D- glycerol + H2O <=> MGDG + alpha-D-Galactose | cytosol | 3.2.1.22 | fmo:C4N19_07040 or fmo:C4N19_09615 | -
UDPglucose:1,2-diacylglycerol 3-D-glucosyltransferase | UDP-glucose + 1,2-Diacyl-sn-glycerol <=> Glcbeta1->3acyl2Gro + UDP | cytosol | 2.4.1.157, 2.4.1.336 | mpz:Marpi_0366 | -
ATP:glycerol 3-phosphotransferase | ATP + Glycerol <=> ADP + H+ + Glycerol-3-phosphate | cytosol | 2.7.1.30 | fmo:C4N19_00840 | -
Sn-Glycerol-3-Phosphate Phosphohydrolase | Glycerol-3-phosphate + H2O => Glycerol + Phosphate | cytosol | 3.1.3.21 | bcl:ABC0854 | -

Subsystem: Glycerolipid metabolism